Pathway: Glycerophospholipid metabolism - Clostridium botulinum F Langeland
KEGG pathway cbf00564
Organism: Clostridium botulinum F Langeland (Prokaryotes > Bacteria > Clostridia > Clostridium)
Genes are placed on KEGG's reference pathway by orthology. The organism may not use every step.
Class: Metabolism > Lipid metabolism

Phosphatidylethanolamine (PE) biosynthesis, PA => PS => PE (module M00093, complete in this genome):
(1) Phosphatidate => CDP-diacylglycerol. CTP + Phosphatidate <=> Diphosphate + CDP-diacylglycerol (R01799, EC 2.7.7.41). Catalysed by phosphatidate cytidylyltransferase: cdsA (CLI_2486).
(2) CDP-diacylglycerol => Phosphatidylserine. CDP-diacylglycerol + L-Serine <=> CMP + Phosphatidylserine (R01800, EC 2.7.8.8). Catalysed by CDP-diacylglycerol---serine O-phosphatidyltransferase: pssA (CLI_0263).
(3) Phosphatidylserine => Phosphatidylethanolamine. Phosphatidylserine <=> Phosphatidylethanolamine + CO2 (R02055, EC 4.1.1.65). Catalysed by phosphatidylserine decarboxylase: psd (CLI_0038).

Further reactions:
1,2-Diacyl-sn-glycerol => Phosphatidate. ATP + 1,2-Diacyl-sn-glycerol <=> ADP + Phosphatidate (R02240, EC 2.7.1.107). Catalysed by diacylglycerol kinase (ATP): CLI_3000.
Phosphatidylcholine => Choline phosphate + 1,2-Diacyl-sn-glycerol. Phosphatidylcholine + H2O <=> 1,2-Diacyl-sn-glycerol + Choline phosphate (R01312, EC 3.1.4.3). Catalysed by phospholipase C: CLI_2699.
sn-Glycero-3-phosphocholine => sn-Glycerol 3-phosphate + Choline. sn-Glycero-3-phosphocholine + H2O <=> Choline + sn-Glycerol 3-phosphate (R01030, EC 3.1.4.46). Catalysed by glycerophosphoryl diester phosphodiesterase: CLI_2982, CLI_1274, CLI_3350.
sn-Glycerol 3-phosphate <=> Glycerone phosphate. sn-Glycerol 3-phosphate + NAD+ <=> Glycerone phosphate + NADH + H+ (R00842, EC 1.1.1.94). Catalysed by glycerol-3-phosphate dehydrogenase (NAD(P)+): CLI_2581.
1-Acyl-sn-glycerol 3-phosphate => Phosphatidate. Phosphatidate + CoA <=> 1-Acyl-sn-glycerol 3-phosphate + Acyl-CoA (R02241, EC 2.3.1.51). Catalysed by 1-acyl-sn-glycerol-3-phosphate acyltransferase: CLI_0501, CLI_0273.
sn-Glycerol 3-phosphate <=> Glycerone phosphate. sn-Glycerol 3-phosphate + NADP+ <=> Glycerone phosphate + NADPH + H+ (R00844, EC 1.1.1.94). Catalysed by glycerol-3-phosphate dehydrogenase (NAD(P)+): CLI_2581.
sn-Glycerol 3-phosphate <=> Glycerone phosphate. sn-Glycerol 3-phosphate + FAD <=> Glycerone phosphate + FADH2 (R00848, EC 1.1.5.3). Catalysed by glycerol-3-phosphate dehydrogenase: CLI_2294, CLI_1159.
Phosphatidylethanolamine => Ethanolamine phosphate + 1,2-Diacyl-sn-glycerol. Phosphatidylethanolamine + H2O <=> 1,2-Diacyl-sn-glycerol + Ethanolamine phosphate (R02052, EC 3.1.4.3). Catalysed by phospholipase C: CLI_2699.
sn-Glycero-3-phosphoethanolamine => Ethanolamine + sn-Glycerol 3-phosphate. sn-Glycero-3-phosphoethanolamine + H2O <=> Ethanolamine + sn-Glycerol 3-phosphate (R01470, EC 3.1.4.46). Catalysed by glycerophosphoryl diester phosphodiesterase: CLI_2982, CLI_1274, CLI_3350.
CDP-diacylglycerol => Phosphatidylglycerophosphate. CDP-diacylglycerol + sn-Glycerol 3-phosphate <=> CMP + Phosphatidylglycerophosphate (R01801, EC 2.7.8.5). Catalysed by CDP-diacylglycerol---glycerol-3-phosphate 3-phosphatidyltransferase: CLI_1105, pgsA (CLI_2461).
Phosphatidylglycerol => 1,2-Diacyl-sn-glycerol + 1,2-Diacyl-sn-glycerol. Phosphatidylglycerol + H2O <=> 1,2-Diacyl-sn-glycerol + sn-Glycerol 3-phosphate (R02027, EC 3.1.4.3). Catalysed by phospholipase C: CLI_2699.
Phosphatidylglycerol => Cardiolipin. 2 Phosphatidylglycerol <=> Cardiolipin + Glycerol (R07390, EC 2.7.8.-). Catalysed by cardiolipin synthase A/B: cls (CLI_2739).

Modules complete in this genome:
Phosphatidylethanolamine (PE) biosynthesis, PA => PS => PE (M00093)
